C4 photosynthetic carbon assimilation cycle, PEPCK type in an organism or community that the file does not name
Subsystem of creole_kbase (oquinterol/GEMs-Phureja-Creole), a genome-scale metabolic model of an organism or community that the file does not name. It holds 3 reactions.
The model file names no subsystems; reactions are grouped by the subsystem or pathway that their identifiers have in BiGG, VMH, KEGG or MetaCyc, so a group may be only a fragment of its pathway.

- Phosphoenolpyruvate [cytosol] <-> Phosphoenolpyruvate [d0]. Transport of phopshoenolpyruvate, no gene assigned.
- Phosphoenolpyruvate [cytosol] <-> Phosphoenolpyruvate [m0]. Transport of phopshoenolpyruvate, no gene assigned.
- Phosphoenolpyruvate [cytosol] <-> Phosphoenolpyruvate [compartment x0]. Transport of phopshoenolpyruvate, no gene assigned.